A KEGG organism pathway
Organism: Escherichia coli 55989 (EAEC) (Prokaryotes > Bacteria > Enterobacteria > Escherichia) (part 1 of 2)
Genes are placed on KEGG's reference pathway by orthology. The organism may not use every step.

Reaction sequence 1
1. L-Glutamate => L-Glutamyl-tRNA(Glu). tRNA(Glu) + L-Glutamate + ATP <=> L-Glutamyl-tRNA(Glu) + Diphosphate + AMP (R05578, EC 6.1.1.17). Catalysed by glutamyl-tRNA synthetase: gltX (EC55989_2693).
2. L-Glutamyl-tRNA(Glu) => (S)-4-Amino-5-oxopentanoate. L-Glutamyl-tRNA(Glu) + NADPH + H+ <=> (S)-4-Amino-5-oxopentanoate + tRNA(Glu) + NADP+ (R04109, EC 1.2.1.70). Catalysed by glutamyl-tRNA reductase: hemA (EC55989_1306).
3. (S)-4-Amino-5-oxopentanoate => 5-Aminolevulinate. 5-Aminolevulinate <=> (S)-4-Amino-5-oxopentanoate (R02272, EC 5.4.3.8). Catalysed by glutamate-1-semialdehyde 2,1-aminomutase: hemL (EC55989_0148).
4. 5-Aminolevulinate => Porphobilinogen. 2 5-Aminolevulinate <=> Porphobilinogen + 2 H2O (R00036, EC 4.2.1.24). Catalysed by porphobilinogen synthase: hemB (EC55989_0376).
5. Porphobilinogen => Hydroxymethylbilane. 4 Porphobilinogen + H2O <=> Hydroxymethylbilane + 4 Ammonia (R00084, EC 2.5.1.61). Catalysed by hydroxymethylbilane synthase: hemC (EC55989_4275).
6. Hydroxymethylbilane => Uroporphyrinogen III. Hydroxymethylbilane <=> Uroporphyrinogen III + H2O (R03165, EC 4.2.1.75). Catalysed by uroporphyrinogen-III synthase: hemD (EC55989_4274).
7. Uroporphyrinogen III => Coproporphyrinogen III. Uroporphyrinogen III <=> Coproporphyrinogen III + 4 CO2 (R03197, EC 4.1.1.37). Catalysed by uroporphyrinogen decarboxylase: hemE (EC55989_4482).
8. Coproporphyrinogen III => Protoporphyrinogen IX. Coproporphyrinogen III + Oxygen <=> Protoporphyrinogen IX + 2 CO2 + 2 H2O (R03220, EC 1.3.3.3). Catalysed by coproporphyrinogen III oxidase: hemF (EC55989_2725). Alternatively: Coproporphyrinogen III + 2 S-Adenosyl-L-methionine <=> Protoporphyrinogen IX + 2 CO2 + 2 L-Methionine + 2 5'-Deoxyadenosine (R06895, EC 1.3.98.3). Catalysed by oxygen-independent coproporphyrinogen III oxidase: hemN (EC55989_4342).
9. Protoporphyrinogen IX => Protoporphyrin. Protoporphyrinogen IX + 3 Quinone <=> Protoporphyrin + 3 Hydroquinone (R09489, EC 1.3.5.3). Catalysed by menaquinone-dependent protoporphyrinogen oxidase: hemG (EC55989_4325).
10. Protoporphyrin => Heme. Protoporphyrin + Fe2+ <=> Heme + 2 H+ (R00310, EC 4.98.1.1). Catalysed by protoporphyrin/coproporphyrin ferrochelatase: hemH (EC55989_0488).

Reaction sequence 2
1. Malonyl-[acyl-carrier protein] => Malonyl-[acp] methyl ester. S-Adenosyl-L-methionine + Malonyl-[acyl-carrier protein] <=> S-Adenosyl-L-homocysteine + Malonyl-[acp] methyl ester (R09543, EC 2.1.1.197). Catalysed by malonyl-CoA O-methyltransferase: bioC (EC55989_0820).
2. Malonyl-[acp] methyl ester => 3-Ketoglutaryl-[acp] methyl ester. Malonyl-[acp] methyl ester + Malonyl-[acyl-carrier protein] <=> 3-Ketoglutaryl-[acp] methyl ester + CO2 + Acyl-carrier protein (R10115, EC 2.3.1.179, 2.3.1.41). Catalysed by 3-oxoacyl-[acyl-carrier-protein] synthase I: fabB (EC55989_2567); 3-oxoacyl-[acyl-carrier-protein] synthase II: fabF (EC55989_1207).
3. 3-Ketoglutaryl-[acp] methyl ester => 3-Hydroxyglutaryl-[acp] methyl ester. 3-Ketoglutaryl-[acp] methyl ester + NADPH + H+ <=> 3-Hydroxyglutaryl-[acp] methyl ester + NADP+ (R10116, EC 1.1.1.100). Catalysed by 3-oxoacyl-[acyl-carrier protein] reductase: fabG (EC55989_1205).
4. 3-Hydroxyglutaryl-[acp] methyl ester => Enoylglutaryl-[acp] methyl ester. 3-Hydroxyglutaryl-[acp] methyl ester <=> Enoylglutaryl-[acp] methyl ester + H2O (R10117, EC 4.2.1.59). Catalysed by 3-hydroxyacyl-[acyl-carrier-protein] dehydratase: fabZ (EC55989_0174).
5. Enoylglutaryl-[acp] methyl ester => Glutaryl-[acp] methyl ester. Enoylglutaryl-[acp] methyl ester + NADPH + H+ <=> Glutaryl-[acp] methyl ester + NADP+ (R10118, EC 1.3.1.10). Catalysed by enoyl-[acyl-carrier protein] reductase I: fabI (EC55989_1450).
6. Glutaryl-[acp] methyl ester => 3-Ketopimeloyl-[acp] methyl ester. Glutaryl-[acp] methyl ester + Malonyl-[acyl-carrier protein] <=> 3-Ketopimeloyl-[acp] methyl ester + CO2 + Acyl-carrier protein (R10119, EC 2.3.1.179, 2.3.1.41). Catalysed by 3-oxoacyl-[acyl-carrier-protein] synthase I: fabB; 3-oxoacyl-[acyl-carrier-protein] synthase II: fabF.
7. 3-Ketopimeloyl-[acp] methyl ester => 3-Hydroxypimeloyl-[acp] methyl ester. 3-Ketopimeloyl-[acp] methyl ester + NADPH + H+ <=> 3-Hydroxypimeloyl-[acp] methyl ester + NADP+ (R10120, EC 1.1.1.100). Catalysed by 3-oxoacyl-[acyl-carrier protein] reductase: fabG.
8. 3-Hydroxypimeloyl-[acp] methyl ester => Enoylpimeloyl-[acp] methyl ester. 3-Hydroxypimeloyl-[acp] methyl ester <=> Enoylpimeloyl-[acp] methyl ester + H2O (R10121, EC 4.2.1.59). Catalysed by 3-hydroxyacyl-[acyl-carrier-protein] dehydratase: fabZ.
9. Enoylpimeloyl-[acp] methyl ester => Pimeloyl-[acyl-carrier protein] methyl ester. Enoylpimeloyl-[acp] methyl ester + NADPH + H+ <=> Pimeloyl-[acyl-carrier protein] methyl ester + NADP+ (R10122, EC 1.3.1.10). Catalysed by enoyl-[acyl-carrier protein] reductase I: fabI.
10. Pimeloyl-[acyl-carrier protein] methyl ester => Pimeloyl-[acyl-carrier protein]. Pimeloyl-[acyl-carrier protein] methyl ester + H2O <=> Pimeloyl-[acyl-carrier protein] + Methanol (R09725, EC 3.1.1.85). Catalysed by pimeloyl-[acyl-carrier protein] methyl ester esterase: bioH (EC55989_3820).

Reaction sequence 3
1. GTP => 2,5-Diamino-6-(5-phospho-D-ribosylamino)pyrimidin-4(3H)-one. GTP + 4 H2O <=> Formate + 2,5-Diamino-6-(5-phospho-D-ribosylamino)pyrimidin-4(3H)-one + 2 Orthophosphate (R00425, EC 3.5.4.25). Catalysed by GTP cyclohydrolase II: ribA (EC55989_1438).
2. 2,5-Diamino-6-(5-phospho-D-ribosylamino)pyrimidin-4(3H)-one => 5-Amino-6-(5'-phosphoribosylamino)uracil. 2,5-Diamino-6-(5-phospho-D-ribosylamino)pyrimidin-4(3H)-one + H2O <=> 5-Amino-6-(5'-phosphoribosylamino)uracil + Ammonia (R03459, EC 3.5.4.26). Catalysed by diaminohydroxyphosphoribosylaminopyrimidine deaminase / 5-amino-6-(5-phosphoribosylamino)uracil reductase: ribD (EC55989_0424).
3. 5-Amino-6-(5'-phosphoribosylamino)uracil => 5-Amino-6-(5'-phospho-D-ribitylamino)uracil. 5-Amino-6-(5'-phospho-D-ribitylamino)uracil + NADP+ <=> 5-Amino-6-(5'-phosphoribosylamino)uracil + NADPH + H+ (R03458, EC 1.1.1.193). Catalysed by diaminohydroxyphosphoribosylaminopyrimidine deaminase / 5-amino-6-(5-phosphoribosylamino)uracil reductase: ribD.
4. 5-Amino-6-(5'-phospho-D-ribitylamino)uracil => 5-Amino-6-(1-D-ribitylamino)uracil. 5-Amino-6-(5'-phospho-D-ribitylamino)uracil + H2O <=> 5-Amino-6-(1-D-ribitylamino)uracil + Orthophosphate (R07280, EC 3.1.3.104). Catalysed by FMN hydrolase / 5-amino-6-(5-phospho-D-ribitylamino)uracil phosphatase: ybjI (EC55989_0889); FMN hydrolase / 5-amino-6-(5-phospho-D-ribitylamino)uracil phosphatase: yigB (EC55989_4286).
5. New starting compound: D-Ribulose 5-phosphate => L-3,4-Dihydroxybutan-2-one 4-phosphate. D-Ribulose 5-phosphate <=> L-3,4-Dihydroxybutan-2-one 4-phosphate + Formate (R07281, EC 4.1.99.12). Catalysed by 3,4-dihydroxy 2-butanone 4-phosphate synthase: ribB (EC55989_3457).
6. 5-Amino-6-(1-D-ribitylamino)uracil + L-3,4-Dihydroxybutan-2-one 4-phosphate => 6,7-Dimethyl-8-(D-ribityl)lumazine. 5-Amino-6-(1-D-ribitylamino)uracil + L-3,4-Dihydroxybutan-2-one 4-phosphate <=> 6,7-Dimethyl-8-(D-ribityl)lumazine + 2 H2O + Orthophosphate (R04457, EC 2.5.1.78). Catalysed by 6,7-dimethyl-8-ribityllumazine synthase: ribE (EC55989_0425).
7. 6,7-Dimethyl-8-(D-ribityl)lumazine => Riboflavin. 2 6,7-Dimethyl-8-(D-ribityl)lumazine <=> Riboflavin + 5-Amino-6-(1-D-ribitylamino)uracil (R00066, EC 2.5.1.9). Catalysed by riboflavin synthase: ribC (EC55989_1830).
8. Riboflavin => FMN. ATP + Riboflavin <=> ADP + FMN (R00549, EC 2.7.1.26). Catalysed by riboflavin kinase / FMN adenylyltransferase: ribF (EC55989_0024).
9. FMN => FAD. ATP + FMN <=> Diphosphate + FAD (R00161, EC 2.7.7.2). Catalysed by riboflavin kinase / FMN adenylyltransferase: ribF.

Reaction sequence 4
1. Chorismate <=> Isochorismate (R01717, EC 5.4.4.2). Catalysed by menaquinone-specific isochorismate synthase: menF (EC55989_2513).
2. Isochorismate => 2-Succinyl-5-enolpyruvyl-6-hydroxy-3-cyclohexene-1-carboxylate. Isochorismate + 2-Oxoglutarate <=> 2-Succinyl-5-enolpyruvyl-6-hydroxy-3-cyclohexene-1-carboxylate + CO2 (R08165, EC 2.2.1.9). Catalysed by 2-succinyl-5-enolpyruvyl-6-hydroxy-3-cyclohexene-1-carboxylate synthase: menD (EC55989_2512).
3. 2-Succinyl-5-enolpyruvyl-6-hydroxy-3-cyclohexene-1-carboxylate => (1R,6R)-6-Hydroxy-2-succinylcyclohexa-2,4-diene-1-carboxylate. 2-Succinyl-5-enolpyruvyl-6-hydroxy-3-cyclohexene-1-carboxylate <=> (1R,6R)-6-Hydroxy-2-succinylcyclohexa-2,4-diene-1-carboxylate + Pyruvate (R08166, EC 4.2.99.20). Catalysed by 2-succinyl-6-hydroxy-2,4-cyclohexadiene-1-carboxylate synthase: yfbB (EC55989_2511).
4. (1R,6R)-6-Hydroxy-2-succinylcyclohexa-2,4-diene-1-carboxylate => 2-Succinylbenzoate. 2-Succinylbenzoate + H2O <=> (1R,6R)-6-Hydroxy-2-succinylcyclohexa-2,4-diene-1-carboxylate (R04031, EC 4.2.1.113). Catalysed by o-succinylbenzoate synthase: menC (EC55989_2509).
5. 2-Succinylbenzoate => 2-Succinylbenzoyl-CoA. ATP + 2-Succinylbenzoate + CoA <=> AMP + Diphosphate + 2-Succinylbenzoyl-CoA (R04030, EC 6.2.1.26). Catalysed by o-succinylbenzoate---CoA ligase: menE (EC55989_2508).
6. 2-Succinylbenzoyl-CoA => 1,4-Dihydroxy-2-naphthoyl-CoA. 2-Succinylbenzoyl-CoA <=> 1,4-Dihydroxy-2-naphthoyl-CoA + H2O (R07263, EC 4.1.3.36). Catalysed by naphthoate synthase: menB (EC55989_2510).
7. 1,4-Dihydroxy-2-naphthoyl-CoA => 1,4-Dihydroxy-2-naphthoate. 1,4-Dihydroxy-2-naphthoyl-CoA + H2O <=> 1,4-Dihydroxy-2-naphthoate + CoA (R07262, EC 3.1.2.28). Catalysed by 1,4-dihydroxy-2-naphthoyl-CoA hydrolase: ydiI (EC55989_1853).
8. 1,4-Dihydroxy-2-naphthoate + all-trans-Polyprenyl diphosphate => Demethylmenaquinol. all-trans-Polyprenyl diphosphate + 1,4-Dihydroxy-2-naphthoate <=> Demethylmenaquinol + Diphosphate + CO2 (R10757, EC 2.5.1.74). Catalysed by 1,4-dihydroxy-2-naphthoate polyprenyltransferase: menA (EC55989_4408).
9. Demethylmenaquinol => Menaquinol. Demethylmenaquinol + S-Adenosyl-L-methionine <=> Menaquinol + S-Adenosyl-L-homocysteine (R09736, EC 2.1.1.163). Catalysed by demethylmenaquinone methyltransferase / 2-methoxy-6-polyprenyl-1,4-benzoquinol methylase: ubiE (EC55989_4310).

Reaction sequence 5
1. Chorismate <=> 4-Hydroxybenzoate. 4-Hydroxybenzoate + Pyruvate <=> Chorismate (R01302, EC 4.1.3.40). Catalysed by chorismate lyase: ubiC (EC55989_4531).
2. 4-Hydroxybenzoate + all-trans-Polyprenyl diphosphate => 4-Hydroxy-3-polyprenylbenzoate. all-trans-Polyprenyl diphosphate + 4-Hydroxybenzoate <=> 4-Hydroxy-3-polyprenylbenzoate + Diphosphate (R05000, EC 2.5.1.39). Catalysed by 4-hydroxybenzoate polyprenyltransferase: ubiA (EC55989_4532).
3. 4-Hydroxy-3-polyprenylbenzoate => 2-Polyprenylphenol. 2-Polyprenylphenol + CO2 <=> 4-Hydroxy-3-polyprenylbenzoate (R04985, EC 4.1.1.98). Catalysed by 4-hydroxy-3-polyprenylbenzoate decarboxylase: ubiD (EC55989_4318); flavin prenyltransferase: ubiX (EC55989_2555), EC55989_3010.
4. 2-Polyprenylphenol => 2-Polyprenyl-6-hydroxyphenol. 2-Polyprenylphenol + NADPH + H+ + Oxygen <=> 2-Polyprenyl-6-hydroxyphenol + NADP+ + H2O (R08768, EC 1.14.13.240). Catalysed by 2-polyprenylphenol 6-hydroxylase: visC (EC55989_3194).
5. 2-Polyprenyl-6-hydroxyphenol => 2-Polyprenyl-6-methoxyphenol. 2-Polyprenyl-6-hydroxyphenol + S-Adenosyl-L-methionine <=> 2-Polyprenyl-6-methoxyphenol + S-Adenosyl-L-homocysteine (R08769, EC 2.1.1.222). Catalysed by 2-polyprenyl-6-hydroxyphenyl methylase / 3-demethylubiquinone-9 3-methyltransferase: ubiG (EC55989_2480).
6. 2-Polyprenyl-6-methoxyphenol => 2-Methoxy-6-all-trans-polyprenyl-1,4-benzoquinol. 2-Polyprenyl-6-methoxyphenol + Oxygen <=> 2-Methoxy-6-all-trans-polyprenyl-1,4-benzoquinol + H2O (R12658, EC 1.14.13.-). Catalysed by 2-octaprenyl-6-methoxyphenol hydroxylase: ubiH (EC55989_3195).
7. 2-Methoxy-6-all-trans-polyprenyl-1,4-benzoquinol => 5-Methoxy-2-methyl-3-(all-trans-polyprenyl)benzene-1,4-diol. S-Adenosyl-L-methionine + 2-Methoxy-6-all-trans-polyprenyl-1,4-benzoquinol <=> S-Adenosyl-L-homocysteine + 5-Methoxy-2-methyl-3-(all-trans-polyprenyl)benzene-1,4-diol (R09737, EC 2.1.1.201). Catalysed by demethylmenaquinone methyltransferase / 2-methoxy-6-polyprenyl-1,4-benzoquinol methylase: ubiE.
8. 5-Methoxy-2-methyl-3-(all-trans-polyprenyl)benzene-1,4-diol => 3-Demethylubiquinol. 5-Methoxy-2-methyl-3-(all-trans-polyprenyl)benzene-1,4-diol + Reduced acceptor + Oxygen <=> 3-Demethylubiquinol + Acceptor + H2O (R12067, EC 1.14.99.60). Catalysed by 3-demethoxyubiquinol 3-hydroxylase: ubiF (EC55989_0657).
9. 3-Demethylubiquinol => Ubiquinol. S-Adenosyl-L-methionine + 3-Demethylubiquinol <=> S-Adenosyl-L-homocysteine + Ubiquinol (R12657, EC 2.1.1.64). Catalysed by 2-polyprenyl-6-hydroxyphenyl methylase / 3-demethylubiquinone-9 3-methyltransferase: ubiG.

Reaction sequence 6 (genes listed for only part of it)
1. Sulfur-carrier protein => Adenylyl-[sulfur-carrier protein]. Sulfur-carrier protein + ATP <=> Adenylyl-[sulfur-carrier protein] + Diphosphate (R07459, EC 2.7.7.73). Catalysed by sulfur carrier protein ThiS adenylyltransferase: thiF (EC55989_4477).
2. Adenylyl-[sulfur-carrier protein] => Thiocarboxy-[sulfur-carrier protein]. [Enzyme]-S-sulfanylcysteine + Adenylyl-[sulfur-carrier protein] + Reduced acceptor <=> AMP + Thiocarboxy-[sulfur-carrier protein] + [Enzyme]-cysteine + Acceptor (R07461, EC 2.8.1.4). Catalysed by tRNA uracil 4-sulfurtransferase: thiI (EC55989_0434).
3. New starting compound: L-Tyrosine => Iminoglycine. L-Tyrosine + S-Adenosyl-L-methionine + Reduced acceptor <=> Iminoglycine + 4-Cresol + 5'-Deoxyadenosine + L-Methionine + Acceptor (R10246, EC 4.1.99.19). Catalysed by 2-iminoacetate synthase: thiH (EC55989_4474).
4. 1-Deoxy-D-xylulose 5-phosphate + Iminoglycine + Thiocarboxy-[sulfur-carrier protein] => 2-[(2R,5Z)-2-Carboxy-4-methylthiazol-5(2H)-ylidene]ethyl phosphate. 1-Deoxy-D-xylulose 5-phosphate + Iminoglycine + Thiocarboxy-[sulfur-carrier protein] <=> 2-[(2R,5Z)-2-Carboxy-4-methylthiazol-5(2H)-ylidene]ethyl phosphate + Sulfur-carrier protein + 2 H2O (R10247, EC 2.8.1.10). Catalysed by thiazole synthase: thiG (EC55989_4475).
5. 2-[(2R,5Z)-2-Carboxy-4-methylthiazol-5(2H)-ylidene]ethyl phosphate => 2-(2-Carboxy-4-methylthiazol-5-yl)ethyl phosphate. Reaction R09977. No gene is listed for this step.
6. New starting compound: Aminoimidazole ribotide => 4-Amino-2-methyl-5-(phosphooxymethyl)pyrimidine. Aminoimidazole ribotide + S-Adenosyl-L-methionine <=> 4-Amino-2-methyl-5-(phosphooxymethyl)pyrimidine + 5'-Deoxyadenosine + L-Methionine + Formate + CO (R03472, EC 4.1.99.17). Catalysed by phosphomethylpyrimidine synthase: thiC (EC55989_4479).
7. 4-Amino-2-methyl-5-(phosphooxymethyl)pyrimidine => 4-Amino-5-hydroxymethyl-2-methylpyrimidine diphosphate. ATP + 4-Amino-2-methyl-5-(phosphooxymethyl)pyrimidine <=> ADP + 4-Amino-5-hydroxymethyl-2-methylpyrimidine diphosphate (R04509, EC 2.7.4.7). Catalysed by hydroxymethylpyrimidine/phosphomethylpyrimidine kinase: thiD (EC55989_2358).
8. 4-Amino-5-hydroxymethyl-2-methylpyrimidine diphosphate + 2-(2-Carboxy-4-methylthiazol-5-yl)ethyl phosphate => Thiamin monophosphate. 4-Amino-5-hydroxymethyl-2-methylpyrimidine diphosphate + 2-(2-Carboxy-4-methylthiazol-5-yl)ethyl phosphate <=> Thiamin monophosphate + Diphosphate + CO2 (R10712, EC 2.5.1.3). Catalysed by thiamine-phosphate pyrophosphorylase: thiE (EC55989_4478).
9. Thiamin monophosphate => Thiamin diphosphate. ATP + Thiamin monophosphate <=> ADP + Thiamin diphosphate (R00617, EC 2.7.4.16). Catalysed by thiamine-monophosphate kinase: thiL (EC55989_0427).

Reaction sequence 7
1. L-Glutamyl-tRNA(Glu) => (S)-4-Amino-5-oxopentanoate. Reaction R04109 (hemA), as in step 2 of reaction sequence 1.
2. (S)-4-Amino-5-oxopentanoate => 5-Aminolevulinate. Reaction R02272 (hemL), as in step 3 of reaction sequence 1.
3. 5-Aminolevulinate => Porphobilinogen. Reaction R00036 (hemB), as in step 4 of reaction sequence 1.
4. Porphobilinogen => Hydroxymethylbilane. Reaction R00084 (hemC), as in step 5 of reaction sequence 1.
5. Hydroxymethylbilane => Uroporphyrinogen III. Reaction R03165 (hemD), as in step 6 of reaction sequence 1.
6. Uroporphyrinogen III => Precorrin 2. 2 S-Adenosyl-L-methionine + Uroporphyrinogen III <=> 2 S-Adenosyl-L-homocysteine + Precorrin 2 (R03194, EC 2.1.1.107). Catalysed by uroporphyrin-III C-methyltransferase / precorrin-2 dehydrogenase / sirohydrochlorin ferrochelatase: cysG (EC55989_3774); uroporphyrin-III C-methyltransferase: hemX (EC55989_4273).
7. Precorrin 2 => Sirohydrochlorin. Precorrin 2 + NAD+ <=> Sirohydrochlorin + NADH + H+ (R03947, EC 1.3.1.76). Catalysed by uroporphyrin-III C-methyltransferase / precorrin-2 dehydrogenase / sirohydrochlorin ferrochelatase: cysG.
8. Sirohydrochlorin => Siroheme. Siroheme + 2 H+ <=> Fe2+ + Sirohydrochlorin (R02864, EC 4.99.1.4). Catalysed by uroporphyrin-III C-methyltransferase / precorrin-2 dehydrogenase / sirohydrochlorin ferrochelatase: cysG.

Reaction sequence 8
1. Chorismate <=> 4-Hydroxybenzoate. Reaction R01302 (ubiC), as in step 1 of reaction sequence 5.
2. 4-Hydroxybenzoate + all-trans-Polyprenyl diphosphate => 4-Hydroxy-3-polyprenylbenzoate. Reaction R05000 (ubiA), as in step 2 of reaction sequence 5.
3. 4-Hydroxy-3-polyprenylbenzoate => 2-Polyprenylphenol. Reaction R04985 (ubiD, ubiX, EC55989_3010), as in step 3 of reaction sequence 5.
4. 2-Polyprenylphenol => 2-Polyprenyl-6-hydroxyphenol. 2-Polyprenylphenol + Prephenate + Acceptor <=> 2-Polyprenyl-6-hydroxyphenol + Phenylpyruvate + CO2 + Reduced acceptor (R13439, EC 1.97.1.15). Catalysed by 2-(all-trans-polyprenyl)phenol 6-hydroxylase (prephenate) UbiU: yhbU (EC55989_3578); 2-(all-trans-polyprenyl)phenol 6-hydroxylase (prephenate) UbiV: yhbV (EC55989_3579).
5. 2-Polyprenyl-6-hydroxyphenol => 2-Polyprenyl-6-methoxyphenol. Reaction R08769 (ubiG), as in step 5 of reaction sequence 5.
6. 2-Polyprenyl-6-methoxyphenol => 2-Methoxy-6-all-trans-polyprenyl-1,4-benzoquinol. 2-Polyprenyl-6-methoxyphenol + Prephenate + Acceptor <=> 2-Methoxy-6-all-trans-polyprenyl-1,4-benzoquinol + Phenylpyruvate + CO2 + Reduced acceptor (R13440, EC 1.97.1.15). Catalysed by 2-(all-trans-polyprenyl)phenol 6-hydroxylase (prephenate) UbiU: yhbU; 2-(all-trans-polyprenyl)phenol 6-hydroxylase (prephenate) UbiV: yhbV.
7. 2-Methoxy-6-all-trans-polyprenyl-1,4-benzoquinol => 5-Methoxy-2-methyl-3-(all-trans-polyprenyl)benzene-1,4-diol. Reaction R09737 (ubiE), as in step 7 of reaction sequence 5.
8. 5-Methoxy-2-methyl-3-(all-trans-polyprenyl)benzene-1,4-diol => 3-Demethylubiquinol. 5-Methoxy-2-methyl-3-(all-trans-polyprenyl)benzene-1,4-diol + Prephenate + Acceptor <=> 3-Demethylubiquinol + Phenylpyruvate + CO2 + Reduced acceptor (R13441, EC 1.97.1.15). Catalysed by 2-(all-trans-polyprenyl)phenol 6-hydroxylase (prephenate) UbiU: yhbU; 2-(all-trans-polyprenyl)phenol 6-hydroxylase (prephenate) UbiV: yhbV.
9. 3-Demethylubiquinol => Ubiquinol. Reaction R12657 (ubiG), as in step 9 of reaction sequence 5.

Reaction sequence 9 (genes listed for only part of it)
1. GTP => Formamidopyrimidine nucleoside triphosphate. GTP + H2O <=> Formamidopyrimidine nucleoside triphosphate (R00428, EC 3.5.4.16). Catalysed by GTP cyclohydrolase IA: folE (EC55989_2404).
2. Formamidopyrimidine nucleoside triphosphate => 2,5-Diaminopyrimidine nucleoside triphosphate. Formamidopyrimidine nucleoside triphosphate + H2O <=> 2,5-Diaminopyrimidine nucleoside triphosphate + Formate (R05046, EC 3.5.4.16). Catalysed by GTP cyclohydrolase IA: folE.
3. 2,5-Diaminopyrimidine nucleoside triphosphate <=> 2,5-Diamino-6-(5'-triphosphoryl-3',4'-trihydroxy-2'-oxopentyl)-amino-4-oxopyrimidine (R05048, EC 3.5.4.16). Catalysed by GTP cyclohydrolase IA: folE.
4. 2,5-Diamino-6-(5'-triphosphoryl-3',4'-trihydroxy-2'-oxopentyl)-amino-4-oxopyrimidine => 7,8-Dihydroneopterin 3'-triphosphate. 7,8-Dihydroneopterin 3'-triphosphate + H2O <=> 2,5-Diamino-6-(5'-triphosphoryl-3',4'-trihydroxy-2'-oxopentyl)-amino-4-oxopyrimidine (R04639, EC 3.5.4.16). Catalysed by GTP cyclohydrolase IA: folE.
5. 7,8-Dihydroneopterin 3'-triphosphate => Dihydroneopterin phosphate. 7,8-Dihydroneopterin 3'-triphosphate + H2O <=> Dihydroneopterin phosphate + Diphosphate (R04638, EC 3.6.1.67). Catalysed by dihydroneopterin triphosphate diphosphatase: nudB (EC55989_2044).
6. Dihydroneopterin phosphate => 7,8-Dihydroneopterin. Reaction R04621. No gene is listed for this step.
7. 7,8-Dihydroneopterin => 6-(Hydroxymethyl)-7,8-dihydropterin. 7,8-Dihydroneopterin <=> Glycolaldehyde + 6-(Hydroxymethyl)-7,8-dihydropterin (R03504, EC 4.1.2.25). Catalysed by 7,8-dihydroneopterin aldolase/epimerase/oxygenase: folB (EC55989_3473).
8. 6-(Hydroxymethyl)-7,8-dihydropterin => 6-Hydroxymethyl-7,8-dihydropterin diphosphate. ATP + 6-(Hydroxymethyl)-7,8-dihydropterin <=> AMP + 6-Hydroxymethyl-7,8-dihydropterin diphosphate (R03503, EC 2.7.6.3). Catalysed by 2-amino-4-hydroxy-6-hydroxymethyldihydropteridine diphosphokinase: folK (EC55989_0136).
9. From the product of step 7: 6-(Hydroxymethyl)-7,8-dihydropterin => Dihydropteroate. 6-(Hydroxymethyl)-7,8-dihydropterin + 4-Aminobenzoate <=> Dihydropteroate + H2O (R03066, EC 2.5.1.15). Catalysed by dihydropteroate synthase: folP (EC55989_3595).
10. From the product of step 8: 6-Hydroxymethyl-7,8-dihydropterin diphosphate => Dihydropteroate. 6-Hydroxymethyl-7,8-dihydropterin diphosphate + 4-Aminobenzoate <=> Diphosphate + Dihydropteroate (R03067, EC 2.5.1.15). Catalysed by dihydropteroate synthase: folP.
11. Dihydropteroate => Dihydrofolate. ATP + Dihydropteroate + L-Glutamate <=> ADP + Orthophosphate + Dihydrofolate (R02237, EC 6.3.2.12, 6.3.2.17). Catalysed by dihydrofolate synthase / folylpolyglutamate synthase: folC (EC55989_2559).
12. Dihydrofolate <=> Tetrahydrofolate. Tetrahydrofolate + NAD+ <=> Dihydrofolate + NADH + H+ (R00936, EC 1.5.1.3). Catalysed by dihydrofolate reductase: folA (EC55989_0048). Alternatively: Tetrahydrofolate + NADP+ <=> Dihydrofolate + NADPH + H+ (R00939, EC 1.5.1.3). Catalysed by dihydrofolate reductase: folA.

Reaction sequence 10
1. D-Erythrose 4-phosphate <=> 4-Phospho-D-erythronate. D-Erythrose 4-phosphate + NAD+ + H2O <=> 4-Phospho-D-erythronate + NADH + H+ (R01825, EC 1.2.1.72). Catalysed by D-erythrose 4-phosphate dehydrogenase: epd (EC55989_3215).
2. 4-Phospho-D-erythronate <=> 2-Oxo-3-hydroxy-4-phosphobutanoate. 4-Phospho-D-erythronate + NAD+ <=> 2-Oxo-3-hydroxy-4-phosphobutanoate + NADH + H+ (R04210, EC 1.1.1.290). Catalysed by erythronate-4-phosphate dehydrogenase: pdxB (EC55989_2564).

The pathway described above: Biosynthesis of cofactors - Escherichia coli 55989 (EAEC)
KEGG pathway eck01240
Class: Pathway map
